Metabolic pathways - Thermochaetoides thermophila (part 8 of 9)
KEGG pathway cthr01100
Organism: Thermochaetoides thermophila (Eukaryotes > Fungi > Ascomycetes > Sordariomycetes)
Genes are placed on KEGG's reference pathway by orthology. The organism may not use every step.

[Further reactions]
1,3-Diaminopropane <=> 3-Aminopropanal. 1,3-Diaminopropane + Oxygen + H2O <=> 3-Aminopropanal + Ammonia + Hydrogen peroxide (R03139, EC 1.4.3.21). Catalysed by primary-amine oxidase: CTHT_0016800, CTHT_0044710.
(S)-4-Hydroxymandelonitrile <=> Dhurrin. Dhurrin + H2O <=> (S)-4-Hydroxymandelonitrile + beta-D-Glucose (R10035, EC 3.2.1.21). Catalysed by beta-glucosidase: CTHT_0070390; beta-glucosidase: CTHT_0010430, CTHT_0022080, CTHT_0046670, CTHT_0057440, CTHT_0062590, CTHT_0064940, CTHT_0065450.
Sphinganine <=> Sphinganine 1-phosphate. ATP + Sphinganine <=> ADP + Sphinganine 1-phosphate (R02976, EC 2.7.1.91). Catalysed by sphingosine kinase: CTHT_0031500.
Sphinganine 1-phosphate <=> Ethanolamine phosphate. Sphinganine 1-phosphate <=> Ethanolamine phosphate + Hexadecanal (R02464, EC 4.1.2.27). Catalysed by sphinganine-1-phosphate aldolase: CTHT_0007890.
Sphinganine <=> Dihydroceramide. Dihydroceramide + H2O <=> Fatty acid + Sphinganine (R06518, EC 3.5.1.23). Catalysed by dihydroceramidase: CTHT_0003040, CTHT_0020480; neutral ceramidase: CTHT_0041230, CTHT_0052330.
Dihydroceramide <=> Phytoceramide. Dihydroceramide + 2 Ferrocytochrome b5 + Oxygen + 2 H+ <=> Phytoceramide + 2 Ferricytochrome b5 + H2O (R06526, EC 1.14.18.5). Catalysed by sphinganine C4-monooxygenase: CTHT_0070010.
Sphinganine <=> Sphinganine 1-phosphate. Sphinganine 1-phosphate + H2O <=> Sphinganine + Orthophosphate (R06520, EC 3.1.3.4, 3.1.3.-). Catalysed by dihydrosphingosine 1-phosphate phosphatase: CTHT_0001770.
Sphinganine <=> Phytosphingosine. Sphinganine + 2 Ferrocytochrome b5 + Oxygen + 2 H+ <=> Phytosphingosine + 2 Ferricytochrome b5 + H2O (R06525, EC 1.14.18.5). Catalysed by sphinganine C4-monooxygenase: CTHT_0070010.
Phytosphingosine <=> Phytoceramide. C26-CoA + Phytosphingosine <=> CoA + Phytoceramide (R06527, EC 2.3.1.297). Catalysed by very-long-chain ceramide synthase: CTHT_0011030, CTHT_0027250.
Phytosphingosine <=> Phytoceramide. Phytoceramide + H2O <=> Fatty acid + Phytosphingosine (R06528, EC 3.5.1.23). Catalysed by neutral ceramidase: CTHT_0041230, CTHT_0052330.
N-Acylsphingosine <=> Sphingomyelin. Sphingomyelin + H2O <=> N-Acylsphingosine + Choline phosphate (R02541, EC 3.1.4.12). Catalysed by sphingomyelin phosphodiesterase 2: CTHT_0056310.
S-(Hydroxymethyl)glutathione <=> S-Formylglutathione. S-(Hydroxymethyl)glutathione + NAD+ <=> S-Formylglutathione + NADH + H+ (R06983, EC 1.1.1.284). Catalysed by S-(hydroxymethyl)glutathione dehydrogenase / alcohol dehydrogenase: CTHT_0052630.
S-Formylglutathione <=> Formate. S-Formylglutathione + H2O <=> Formate + Glutathione (R00527, EC 3.1.2.12). Catalysed by S-formylglutathione hydrolase: CTHT_0070110.
Molybdoenzyme molybdenum cofactor <=> Thio-molybdenum cofactor. Molybdoenzyme molybdenum cofactor + L-Cysteine + Reduced acceptor + H+ <=> Thio-molybdenum cofactor + L-Alanine + H2O + Acceptor (R11583, EC 2.8.1.9). Catalysed by molybdenum cofactor sulfurtransferase: CTHT_0053620.
Dopamine <=> 3,4-Dihydroxyphenylacetaldehyde. Dopamine + H2O + Oxygen <=> 3,4-Dihydroxyphenylacetaldehyde + Ammonia + Hydrogen peroxide (R04300, EC 1.4.3.21). Catalysed by primary-amine oxidase: CTHT_0016800, CTHT_0044710.
Dopamine <=> 3-Methoxytyramine. S-Adenosyl-L-methionine + Dopamine <=> S-Adenosyl-L-homocysteine + 3-Methoxytyramine (R04301, EC 2.1.1.6). Catalysed by catechol O-methyltransferase: CTHT_0037350.
Homovanillate <=> 3,4-Dihydroxyphenylacetate. S-Adenosyl-L-methionine + 3,4-Dihydroxyphenylacetate <=> S-Adenosyl-L-homocysteine + Homovanillate (R03304, EC 2.1.1.6). Catalysed by catechol O-methyltransferase: CTHT_0037350.
gamma-L-Glutamyl-L-cysteine <=> 5-Oxoproline + L-Cysteine (R02743, EC 4.3.2.9). Catalysed by gamma-glutamylcyclotransferase: CTHT_0006380.
5-Oxoproline <=> L-Glutamate. ATP + 5-Oxoproline + 2 H2O <=> ADP + Orthophosphate + L-Glutamate (R00251, EC 3.5.2.9). Catalysed by 5-oxoprolinase (ATP-hydrolysing): CTHT_0051110.
Propanoate <=> Propanoyl-CoA. ATP + Propanoate + CoA <=> AMP + Diphosphate + Propanoyl-CoA (R00925, EC 6.2.1.1, 6.2.1.17). Catalysed by acetyl-CoA synthetase: CTHT_0004420; propionyl-CoA synthetase: CTHT_0051450.
Propanoate <=> Propanoyl phosphate. ATP + Propanoate <=> ADP + Propanoyl phosphate (R01353, EC 2.7.2.1). Catalysed by acetate kinase: CTHT_0010030.
D-Tagatose 6-phosphate <=> D-Tagatose 1,6-bisphosphate. D-Tagatose 6-phosphate + ATP <=> D-Tagatose 1,6-bisphosphate + ADP (R03236, EC 2.7.1.11). Catalysed by 6-phosphofructokinase 1: CTHT_0014530.
D-Tagatose 6-phosphate <=> D-Tagatose 1,6-bisphosphate. CTP + D-Tagatose 6-phosphate <=> CDP + D-Tagatose 1,6-bisphosphate (R03237, EC 2.7.1.11). Catalysed by 6-phosphofructokinase 1: CTHT_0014530.
D-Tagatose 6-phosphate <=> D-Tagatose 1,6-bisphosphate. UTP + D-Tagatose 6-phosphate <=> UDP + D-Tagatose 1,6-bisphosphate (R03238, EC 2.7.1.11). Catalysed by 6-phosphofructokinase 1: CTHT_0014530.
D-Tagatose 6-phosphate <=> D-Tagatose 1,6-bisphosphate. ITP + D-Tagatose 6-phosphate <=> IDP + D-Tagatose 1,6-bisphosphate (R03239, EC 2.7.1.11). Catalysed by 6-phosphofructokinase 1: CTHT_0014530.
myo-Inositol 4-phosphate <=> myo-Inositol. myo-Inositol 4-phosphate + H2O <=> myo-Inositol + Orthophosphate (R01186, EC 3.1.3.25). Catalysed by myo-inositol-1(or 4)-monophosphatase: CTHT_0038440, CTHT_0048000.
D-myo-Inositol 1,4,5-trisphosphate <=> 1D-myo-Inositol 1,4,5,6-tetrakisphosphate. ATP + D-myo-Inositol 1,4,5-trisphosphate <=> ADP + 1D-myo-Inositol 1,4,5,6-tetrakisphosphate (R05800, EC 2.7.1.151). Catalysed by inositol-polyphosphate multikinase: CTHT_0035620.
1D-myo-Inositol 1,4,5,6-tetrakisphosphate <=> 1D-myo-Inositol 1,3,4,5,6-pentakisphosphate. ATP + 1D-myo-Inositol 1,4,5,6-tetrakisphosphate <=> ADP + 1D-myo-Inositol 1,3,4,5,6-pentakisphosphate (R05801, EC 2.7.1.151). Catalysed by inositol-polyphosphate multikinase: CTHT_0035620.
Glycerone <=> Glycerol. Glycerol + NADP+ <=> Glycerone + NADPH + H+ (R01039, EC 1.1.1.156). Catalysed by glycerol 2-dehydrogenase (NADP+): CTHT_0035900.
4-Aminobutyraldehyde <=> 4-Aminobutanoate. 4-Aminobutyraldehyde + NADP+ + H2O <=> 4-Aminobutanoate + NADPH + H+ (R01986, EC 1.2.1.3). Catalysed by aldehyde dehydrogenase (NAD+): CTHT_0006570, CTHT_0024230.
4-Aminobutyraldehyde <=> 4-Aminobutanoate. 4-Aminobutyraldehyde + NAD+ + H2O <=> 4-Aminobutanoate + NADH + H+ (R02549, EC 1.2.1.3). Catalysed by aldehyde dehydrogenase (NAD+): CTHT_0006570, CTHT_0024230.
N-Methylputrescine <=> 1-Methylpyrrolinium. N-Methylputrescine + Oxygen + H+ <=> 1-Methylpyrrolinium + Hydrogen peroxide + Ammonia (R04027, EC 1.4.3.21). Catalysed by primary-amine oxidase: CTHT_0016800, CTHT_0044710.
5-Hydroxy-L-tryptophan <=> 5-Hydroxy-N-formylkynurenine. 5-Hydroxy-L-tryptophan + Oxygen <=> 5-Hydroxy-N-formylkynurenine (R02702, EC 1.13.11.52). Catalysed by indoleamine 2,3-dioxygenase: CTHT_0045730, CTHT_0051700, CTHT_0072620.
L-Adrenaline <=> L-Metanephrine. S-Adenosyl-L-methionine + L-Adrenaline <=> S-Adenosyl-L-homocysteine + L-Metanephrine (R02920, EC 2.1.1.6). Catalysed by catechol O-methyltransferase: CTHT_0037350.
3,4-Dihydroxymandelaldehyde <=> 3,4-Dihydroxyphenylethyleneglycol. 3,4-Dihydroxyphenylethyleneglycol + NAD+ <=> 3,4-Dihydroxymandelaldehyde + NADH + H+ (R04880, EC 1.1.1.1). Catalysed by S-(hydroxymethyl)glutathione dehydrogenase / alcohol dehydrogenase: CTHT_0052630; alcohol dehydrogenase, propanol-preferring: CTHT_0004620.
3,4-Dihydroxyphenylethyleneglycol <=> 3-Methoxy-4-hydroxyphenylethyleneglycol. S-Adenosyl-L-methionine + 3,4-Dihydroxyphenylethyleneglycol <=> S-Adenosyl-L-homocysteine + 3-Methoxy-4-hydroxyphenylethyleneglycol (R04881, EC 2.1.1.6). Catalysed by catechol O-methyltransferase: CTHT_0037350.
3,4-Dihydroxymandelate <=> 3-Methoxy-4-hydroxymandelate. S-Adenosyl-L-methionine + 3,4-Dihydroxymandelate <=> S-Adenosyl-L-homocysteine + 3-Methoxy-4-hydroxymandelate (R04887, EC 2.1.1.6). Catalysed by catechol O-methyltransferase: CTHT_0037350.
L-Noradrenaline <=> L-Normetanephrine. S-Adenosyl-L-methionine + L-Noradrenaline <=> S-Adenosyl-L-homocysteine + L-Normetanephrine (R02534, EC 2.1.1.6). Catalysed by catechol O-methyltransferase: CTHT_0037350.
L-Glutamate 5-semialdehyde <=> L-Glutamate. L-Glutamate 5-semialdehyde + NAD+ + H2O <=> L-Glutamate + NADH + H+ (R00245, EC 1.2.1.88). Catalysed by 1-pyrroline-5-carboxylate dehydrogenase: CTHT_0060010.
3'-Phosphoadenylyl sulfate <=> Adenylyl sulfate. 3'-Phosphoadenylyl sulfate + H2O <=> Adenylyl sulfate + Orthophosphate (R00508, EC 3.1.3.7). Catalysed by 3'(2'), 5'-bisphosphate nucleotidase: CTHT_0007660, CTHT_0019330, CTHT_0043470.
Lactose <=> alpha-D-Glucose + D-Galactose. Lactose + H2O <=> alpha-D-Glucose + D-Galactose (R01678, EC 3.2.1.23). Catalysed by beta-galactosidase: CTHT_0040740.
1-Alkyl-2-acylglycerol <=> 1-Alkyl-2-acylglycerophosphoethanolamine. CDP-ethanolamine + 1-Alkyl-2-acylglycerol <=> CMP + 1-Alkyl-2-acylglycerophosphoethanolamine (R06364, EC 2.7.8.1). Catalysed by ethanolaminephosphotransferase: CTHT_0012110, CTHT_0056520.
sn-Glycerol 3-phosphate <=> Glycerol. sn-Glycerol 3-phosphate + H2O <=> Glycerol + Orthophosphate (R00841, EC 3.1.3.21). Catalysed by glycerol-1-phosphatase: CTHT_0059930.
sn-Glycerol 3-phosphate <=> Glycerone phosphate. sn-Glycerol 3-phosphate + NAD+ <=> Glycerone phosphate + NADH + H+ (R00842, EC 1.1.1.8). Catalysed by glycerol-3-phosphate dehydrogenase (NAD+): CTHT_0056030.
sn-Glycerol 3-phosphate <=> Glycerol. ATP + Glycerol <=> ADP + sn-Glycerol 3-phosphate (R00847, EC 2.7.1.30). Catalysed by glycerol kinase: CTHT_0042250.
sn-Glycerol 3-phosphate <=> Glycerone phosphate. sn-Glycerol 3-phosphate + FAD <=> Glycerone phosphate + FADH2 (R00848, EC 1.1.5.3). Catalysed by glycerol-3-phosphate dehydrogenase: CTHT_0001210.
1-Acyl-sn-glycerol 3-phosphate <=> Acylglycerone phosphate. 1-Acyl-sn-glycerol 3-phosphate + NADP+ <=> Acylglycerone phosphate + NADPH + H+ (R02756, EC 1.1.1.101). Catalysed by 1-acylglycerone phosphate reductase: CTHT_0037250.
O-Alkylglycerone phosphate <=> 1-Alkyl-sn-glycero-3-phosphate. 1-Alkyl-sn-glycero-3-phosphate + NADP+ <=> O-Alkylglycerone phosphate + NADPH + H+ (R04360, EC 1.1.1.101). Catalysed by 1-acylglycerone phosphate reductase: CTHT_0037250.
2-Acetyl-1-alkyl-sn-glycero-3-phosphocholine <=> 1-Organyl-2-lyso-sn-glycero-3-phosphocholine. Acetyl-CoA + 1-Organyl-2-lyso-sn-glycero-3-phosphocholine <=> CoA + 2-Acetyl-1-alkyl-sn-glycero-3-phosphocholine (R03437, EC 2.3.1.67). Catalysed by lysophospholipid acyltransferase: CTHT_0023960.
1-Organyl-2-lyso-sn-glycero-3-phosphocholine <=> 1-Radyl-2-acyl-sn-glycero-3-phosphocholine. 1-Radyl-2-acyl-sn-glycero-3-phosphocholine + H2O <=> 1-Organyl-2-lyso-sn-glycero-3-phosphocholine + Carboxylate (R07387, EC 3.1.1.4). Catalysed by TAG lipase / steryl ester hydrolase / phospholipase A2 / LPA acyltransferase: CTHT_0047600; cytosolic phospholipase A2: CTHT_0032470.
2-Acetyl-1-alkyl-sn-glycero-3-phosphocholine <=> 1-Organyl-2-lyso-sn-glycero-3-phosphocholine. 2-Acetyl-1-alkyl-sn-glycero-3-phosphocholine + H2O <=> 1-Organyl-2-lyso-sn-glycero-3-phosphocholine + Acetate (R04452, EC 3.1.1.47). Catalysed by platelet-activating factor acetylhydrolase: CTHT_0065290; platelet-activating factor acetylhydrolase IB subunit alpha: CTHT_0020340.
1,2-Diacyl-sn-glycerol <=> Triacylglycerol. Phospholipid + 1,2-Diacyl-sn-glycerol <=> Lysophospholipid + Triacylglycerol (R05333, EC 2.3.1.158). Catalysed by phospholipid:diacylglycerol acyltransferase: CTHT_0048370.
1,2-Diacyl-sn-glycerol <=> Phosphatidate. CTP + 1,2-Diacyl-sn-glycerol <=> CDP + Phosphatidate (R09944, EC 2.7.1.174). Catalysed by diacylglycerol kinase (CTP): CTHT_0006610.
cis-4-Hydroxy-D-proline <=> 1-Pyrroline-4-hydroxy-2-carboxylate. cis-4-Hydroxy-D-proline + Oxygen <=> 1-Pyrroline-4-hydroxy-2-carboxylate + Hydrogen peroxide (R04221, EC 1.4.3.3). Catalysed by D-amino-acid oxidase: CTHT_0037050, CTHT_0060620.
3-(Methylthio)propanoate <=> 1,2-Dihydroxy-5-(methylthio)pent-1-en-3-one. 1,2-Dihydroxy-5-(methylthio)pent-1-en-3-one + Oxygen <=> 3-(Methylthio)propanoate + Formate + CO (R07363, EC 1.13.11.53). Catalysed by 1,2-dihydroxy-3-keto-5-methylthiopentene dioxygenase: CTHT_0023910.
1-Aminocyclopropane-1-carboxylate <=> 2-Oxobutanoate. 1-Aminocyclopropane-1-carboxylate + H2O <=> 2-Oxobutanoate + Ammonia (R00997, EC 3.5.99.7). Catalysed by 1-aminocyclopropane-1-carboxylate deaminase: CTHT_0053040.
Ethylene oxide <=> Ethylene glycol. Ethylene oxide + H2O <=> Ethylene glycol (R05842, EC 3.3.2.10). Catalysed by soluble epoxide hydrolase / lipid-phosphate phosphatase: CTHT_0024670.
Phytic acid <=> 1-Diphosinositol pentakisphosphate. ATP + Phytic acid <=> ADP + 1-Diphosinositol pentakisphosphate (R05799, EC 2.7.4.24). Catalysed by inositol-hexakisphosphate/diphosphoinositol-pentakisphosphate 1-kinase: CTHT_0038070.
1-Diphosinositol pentakisphosphate <=> 1D-myo-Inositol 1,5-bis(diphosphate) 2,3,4,6-tetrakisphosphate. ATP + 1-Diphosinositol pentakisphosphate <=> ADP + 1D-myo-Inositol 1,5-bis(diphosphate) 2,3,4,6-tetrakisphosphate (R10548, EC 2.7.4.21). Catalysed by inositol-hexakisphosphate 5-kinase: CTHT_0007120.
Phytic acid <=> 5-PP-InsP5. ATP + Phytic acid <=> ADP + 5-PP-InsP5 (R09087, EC 2.7.4.21). Catalysed by inositol-hexakisphosphate 5-kinase: CTHT_0007120.
5-PP-InsP5 <=> 1D-myo-Inositol 1,5-bis(diphosphate) 2,3,4,6-tetrakisphosphate. ATP + 5-PP-InsP5 <=> ADP + 1D-myo-Inositol 1,5-bis(diphosphate) 2,3,4,6-tetrakisphosphate (R08964, EC 2.7.4.24). Catalysed by inositol-hexakisphosphate/diphosphoinositol-pentakisphosphate 1-kinase: CTHT_0038070.
Globotriaosylceramide <=> Globoside. H2O + Globoside <=> N-Acetyl-D-galactosamine + Globotriaosylceramide (R05963, EC 3.2.1.52). Catalysed by hexosaminidase: CTHT_0057690.
GM3 <=> GM2. GM2 + H2O <=> GM3 + N-Acetyl-D-galactosamine (R06004, EC 3.2.1.52). Catalysed by hexosaminidase: CTHT_0057690.
Pectate <=> D-Galacturonate. Pectate + H2O <=> D-Galacturonate + Pectate (R01982, EC 3.2.1.67). Catalysed by galacturan 1,4-alpha-galacturonidase: CTHT_0061530.
Pectate <=> 4-(4-Deoxy-alpha-D-gluc-4-enuronosyl)-D-galacturonate. Pectate <=> 4-(4-Deoxy-alpha-D-gluc-4-enuronosyl)-D-galacturonate + Pectate (R02361, EC 4.2.2.2). Catalysed by pectate lyase: CTHT_0019340; pectate lyase: CTHT_0045470, CTHT_0049540.
Phosphatidylethanolamine <=> Phosphatidate. Phosphatidylethanolamine + H2O <=> Ethanolamine + Phosphatidate (R02051, EC 3.1.4.4). Catalysed by phospholipase D1/2: CTHT_0038480, CTHT_0046000.
CDP-diacylglycerol <=> Phosphatidylglycerophosphate. CDP-diacylglycerol + sn-Glycerol 3-phosphate <=> CMP + Phosphatidylglycerophosphate (R01801, EC 2.7.8.5). Catalysed by CDP-diacylglycerol---glycerol-3-phosphate 3-phosphatidyltransferase: CTHT_0027700.
Phosphatidylglycerophosphate <=> Phosphatidylglycerol. Phosphatidylglycerophosphate + H2O <=> Phosphatidylglycerol + Orthophosphate (R02029, EC 3.1.3.27). Catalysed by phosphatidylglycerophosphatase: CTHT_0065090.
D-Glucose 6-phosphate <=> D-Glucose. ATP + D-Glucose <=> ADP + D-Glucose 6-phosphate (R00299, EC 2.7.1.1). Catalysed by hexokinase: CTHT_0014980, CTHT_0041180, CTHT_0057190.
D-Glucose 6-phosphate <=> D-Fructose 6-phosphate (R00771, EC 5.3.1.9). Catalysed by glucose-6-phosphate isomerase: CTHT_0035120.
D-Glucose 6-phosphate <=> 1D-myo-Inositol 3-phosphate (R07324, EC 5.5.1.4). Catalysed by myo-inositol-1-phosphate synthase: CTHT_0052500.
D-Ornithine <=> 5-Amino-2-oxopentanoic acid. D-Ornithine + H2O + Oxygen <=> 5-Amino-2-oxopentanoic acid + Ammonia + Hydrogen peroxide (R02457, EC 1.4.3.3). Catalysed by D-amino-acid oxidase: CTHT_0037050, CTHT_0060620.
Lactosylceramide <=> Glucosylceramide. Lactosylceramide + H2O <=> Glucosylceramide + D-Galactose (R03355, EC 3.2.1.23). Catalysed by beta-galactosidase: CTHT_0040740.
Lactosylceramide sulfate <=> Gangliotriaosylceramide-II3 sulfate. Gangliotriaosylceramide-II3 sulfate + H2O <=> Lactosylceramide sulfate + N-Acetyl-D-galactosamine (R12963, EC 3.2.1.52). Catalysed by hexosaminidase: CTHT_0057690.
Glutathione <=> Cys-Gly. Glutathione + H2O <=> Cys-Gly + L-Glutamate (R00494, EC 3.4.19.13). Catalysed by gamma-glutamyltranspeptidase / glutathione hydrolase: CTHT_0004630, CTHT_0061780.
Cys-Gly <=> Glycine + L-Cysteine. Cys-Gly + H2O <=> L-Cysteine + Glycine (R00899, EC 3.4.13.-). Catalysed by Cys-Gly metallodipeptidase DUG1: CTHT_0040340.
Glutathione <=> (5-L-Glutamyl)-L-amino acid. Glutathione + L-Amino acid <=> Cys-Gly + (5-L-Glutamyl)-L-amino acid (R01262, EC 2.3.2.2). Catalysed by gamma-glutamyltranspeptidase / glutathione hydrolase: CTHT_0004630, CTHT_0061780.
(5-L-Glutamyl)-L-amino acid <=> 5-Oxoproline. (5-L-Glutamyl)-L-amino acid <=> 5-Oxoproline + L-Amino acid (R03749, EC 4.3.2.9). Catalysed by gamma-glutamylcyclotransferase: CTHT_0006380.
Glutathione <=> R-S-Glutathione. RX + Glutathione <=> Halide + R-S-Glutathione (R03522, EC 2.5.1.18). Catalysed by glutathione S-transferase: CTHT_0011210, CTHT_0050670, CTHT_0061770, CTHT_0066360, CTHT_0068220, CTHT_0072280.
R-S-Glutathione <=> R-S-Cysteinylglycine. R-S-Glutathione + H2O <=> R-S-Cysteinylglycine + L-Glutamate (R03916, EC 2.3.2.2). Catalysed by gamma-glutamyltranspeptidase / glutathione hydrolase: CTHT_0004630, CTHT_0061780.
R-S-Cysteinylglycine <=> S-Substituted L-cysteine. R-S-Cysteinylglycine + H2O <=> S-Substituted L-cysteine + Glycine (R04951, EC 3.4.13.-). Catalysed by Cys-Gly metallodipeptidase DUG1: CTHT_0040340.
Glutathione disulfide <=> Glutathione. 2 Glutathione + NADP+ <=> Glutathione disulfide + NADPH + H+ (R00115, EC 1.8.1.7). Catalysed by glutathione reductase (NADPH): CTHT_0001910.
Glutathione <=> 5-Oxoproline + Cys-Gly. Glutathione <=> Cys-Gly + 5-Oxoproline (R11861, EC 4.3.2.7). Catalysed by glutathione-specific gamma-glutamylcyclotransferase: CTHT_0009810.
Glutathione disulfide <=> Glutathione. 2 Glutathione + ROOH <=> Glutathione disulfide + H2O + ROH (R12578, EC 1.11.1.27). Catalysed by glutaredoxin/glutathione-dependent peroxiredoxin: CTHT_0047710.
Dolichyl diphosphate <=> Dolichyl phosphate. Dolichyl diphosphate + H2O <=> Dolichyl phosphate + Orthophosphate (R01004, EC 3.6.1.43). Catalysed by dolichyldiphosphatase: CTHT_0065360.
Nitroalkane <=> Nitrite. Ethylnitronate + Oxygen + Reduced FMN <=> Acetaldehyde + Nitrite + FMN + H2O (R00025, EC 1.13.12.16). Catalysed by nitronate monooxygenase: CTHT_0074680.
P1,P3-Bis(5'-adenosyl) triphosphate <=> ADP. P1,P3-Bis(5'-adenosyl) triphosphate + H2O <=> ADP + AMP (R00187, EC 3.6.1.29). Catalysed by bis(5'-adenosyl)-triphosphatase: CTHT_0032930.
4-Hydroxy-2-oxoglutarate <=> Glyoxylate. 4-Hydroxy-2-oxoglutarate <=> Pyruvate + Glyoxylate (R00470, EC 4.1.3.16). Catalysed by 4-hydroxy-2-oxoglutarate aldolase: CTHT_0040680, CTHT_0055950.
L-Asparagine <=> L-Aspartate. L-Asparagine + H2O <=> L-Aspartate + Ammonia (R00485, EC 3.5.1.1). Catalysed by L-asparaginase: CTHT_0041660.
Formamide <=> Ammonia. Formamide + H2O <=> Formate + Ammonia (R00524, EC 3.5.1.49). Catalysed by formamidase: CTHT_0048880.
Nitrile <=> Ammonia. Nitrile + 2 H2O <=> Carboxylate + Ammonia (R00540, EC 3.5.5.1). Catalysed by nitrilase: CTHT_0015530.
L-Asparagine <=> L-Aspartate. ATP + L-Aspartate + L-Glutamine + H2O <=> AMP + Diphosphate + L-Asparagine + L-Glutamate (R00578, EC 6.3.5.4). Catalysed by asparagine synthase (glutamine-hydrolysing): CTHT_0063130.
ITP <=> IDP. ITP + H2O <=> IDP + Orthophosphate (R00719, EC 3.6.1.5). Catalysed by Golgi apyrase: CTHT_0033950.
IDP <=> IMP. IDP + H2O <=> IMP + Orthophosphate (R00961, EC 3.6.1.5). Catalysed by Golgi apyrase: CTHT_0033950.
ITP <=> IMP. ITP + H2O <=> IMP + Diphosphate (R00720, EC 3.6.1.66). Catalysed by XTP/dITP diphosphohydrolase: CTHT_0028050.
ITP <=> IDP. ATP + IDP <=> ADP + ITP (R00722, EC 2.7.4.6). Catalysed by nucleoside-diphosphate kinase: CTHT_0064950.
Ethanol <=> Acetaldehyde. Ethanol + NADP+ <=> Acetaldehyde + NADPH + H+ (R00746, EC 1.1.1.2). Catalysed by alcohol dehydrogenase (NADP+): CTHT_0000590, CTHT_0021230.
Ethanol <=> Acetaldehyde. Ethanol + NAD+ <=> Acetaldehyde + NADH + H+ (R00754, EC 1.1.1.1). Catalysed by S-(hydroxymethyl)glutathione dehydrogenase / alcohol dehydrogenase: CTHT_0052630; alcohol dehydrogenase, propanol-preferring: CTHT_0004620.
2-(alpha-Hydroxyethyl)thiamine diphosphate <=> Acetaldehyde. Acetaldehyde + Thiamin diphosphate <=> 2-(alpha-Hydroxyethyl)thiamine diphosphate (R00755, EC 4.1.1.1). Catalysed by pyruvate decarboxylase: CTHT_0048490.
D-Sorbitol <=> D-Fructose. D-Sorbitol + NAD+ <=> D-Fructose + NADH + H+ (R00875, EC 1.1.1.14). Catalysed by L-iditol 2-dehydrogenase: CTHT_0011480, CTHT_0037830.
Dolichyl phosphate D-mannose <=> GDP-mannose + Dolichyl phosphate. GDP-mannose + Dolichyl phosphate <=> GDP + Dolichyl phosphate D-mannose (R01009, EC 2.4.1.83). Catalysed by dolichol-phosphate mannosyltransferase: CTHT_0030470; dolichol phosphate-mannose biosynthesis regulatory protein: CTHT_0025220; dolichol-phosphate mannosyltransferase subunit 3: CTHT_0044870.
D-Ribose <=> D-Ribose 5-phosphate. ATP + D-Ribose <=> ADP + D-Ribose 5-phosphate (R01051, EC 2.7.1.15). Catalysed by ribokinase: CTHT_0030580.
ADP-ribose <=> D-Ribose 5-phosphate. ADP-ribose + H2O <=> AMP + D-Ribose 5-phosphate (R01054, EC 3.6.1.13, 3.6.1.-). Catalysed by ADP-ribose diphosphatase: CTHT_0004250, CTHT_0021670.
2-Oxosuccinamate <=> Oxaloacetate. 2-Oxosuccinamate + H2O <=> Oxaloacetate + Ammonia (R00348, EC 3.5.1.3). Catalysed by omega-amidase: CTHT_0062560.
Acyl-[acyl-carrier protein] <=> trans-2,3-Dehydroacyl-[acyl-carrier protein]. Acyl-[acyl-carrier protein] + NADP+ <=> trans-2,3-Dehydroacyl-[acyl-carrier protein] + NADPH + H+ (R01404, EC 1.3.1.-). Catalysed by fatty acid synthase subunit beta, fungi type: CTHT_0037750; mitochondrial enoyl-[acyl-carrier protein] reductase / trans-2-enoyl-CoA reductase: CTHT_0013250.
1,4-beta-D-Xylan <=> D-Xylose. D-Xylose + 1,4-beta-D-Xylan <=> 1,4-beta-D-Xylan + H2O (R01433, EC 3.2.1.37). Catalysed by xylan 1,4-beta-xylosidase: CTHT_0064690.
D-Arabinono-1,4-lactone <=> Dehydro-D-arabinono-1,4-lactone. D-Arabinono-1,4-lactone + Oxygen <=> Dehydro-D-arabinono-1,4-lactone + Hydrogen peroxide (R02715, EC 1.1.3.37). Catalysed by D-arabinono-1,4-lactone oxidase: CTHT_0014270.
D-Xylose <=> Xylitol. Xylitol + NADP+ <=> D-Xylose + NADPH + H+ (R01431, EC 1.1.1.307, 1.1.1.431). Catalysed by D-xylose reductase: CTHT_0056950.
D-Xylose <=> Xylitol. Xylitol + NAD+ <=> D-Xylose + NADH + H+ (R09477, EC 1.1.1.307, 1.1.1.430). Catalysed by D-xylose reductase: CTHT_0056950.
Deoxycytidine <=> dCMP. dCMP + H2O <=> Deoxycytidine + Orthophosphate (R01664, EC 3.1.3.5, 3.1.3.89). Catalysed by 5'/3'-nucleotidase: CTHT_0020420; 5'-deoxynucleotidase: CTHT_0036300.
Pyridoxal <=> Pyridoxine. Pyridoxine + NADP+ <=> Pyridoxal + NADPH + H+ (R01708, EC 1.1.1.65). Catalysed by pyridoxine 4-dehydrogenase: CTHT_0067010.
Pyridoxal <=> Pyridoxamine. Pyridoxamine + H2O + Oxygen <=> Pyridoxal + Ammonia + Hydrogen peroxide (R01710, EC 1.4.3.5). Catalysed by pyridoxamine 5'-phosphate oxidase: CTHT_0030110, CTHT_0032540.
Pyridoxal <=> Pyridoxine. Pyridoxine + Oxygen <=> Pyridoxal + Hydrogen peroxide (R01711, EC 1.4.3.5). Catalysed by pyridoxamine 5'-phosphate oxidase: CTHT_0030110, CTHT_0032540.
(R)-S-Lactoylglutathione <=> (R)-Lactate. (R)-S-Lactoylglutathione + H2O <=> Glutathione + (R)-Lactate (R01736, EC 3.1.2.6). Catalysed by hydroxyacylglutathione hydrolase: CTHT_0066070.
O-Acetyl-L-homoserine <=> L-Homoserine. Acetyl-CoA + L-Homoserine <=> CoA + O-Acetyl-L-homoserine (R01776, EC 2.3.1.31). Catalysed by homoserine O-acetyltransferase/O-succinyltransferase: CTHT_0038000.
Quinate <=> 3-Dehydroquinate. Quinate + NAD+ <=> 3-Dehydroquinate + NADH + H+ (R01872, EC 1.1.1.24). Catalysed by quinate dehydrogenase: CTHT_0047970.
ADP-ribose <=> alpha-D-Ribose 1-phosphate. ADP-ribose + H2O <=> alpha-D-Ribose 1-phosphate + AMP (R01885, EC 3.6.1.21). Catalysed by ADP-sugar diphosphatase: CTHT_0004240.
D-Glucosamine <=> D-Glucosamine 6-phosphate. ATP + D-Glucosamine <=> ADP + D-Glucosamine 6-phosphate (R01961, EC 2.7.1.1). Catalysed by hexokinase: CTHT_0014980, CTHT_0041180, CTHT_0057190.
D-Glucosamine <=> D-Glucosaminide. D-Glucosamine + D-Glucosaminide <=> D-Glucosaminide + H2O (R01966, EC 3.2.1.165). Catalysed by exo-1,4-beta-D-glucosaminidase: CTHT_0049390.
O-Acetyl-L-homoserine <=> L-Homocysteine. O-Acetyl-L-homoserine + Thiosulfate + Thioredoxin + H+ <=> L-Homocysteine + Sulfite + Thioredoxin disulfide + Acetate (R02026). Catalysed by cystathionine gamma-synthase: CTHT_0048260, CTHT_0049670, CTHT_0057200.
Imidazole-4-acetaldehyde <=> Imidazole-4-acetate. Imidazole-4-acetaldehyde + NAD+ + H2O <=> Imidazole-4-acetate + NADH + H+ (R04065, EC 1.2.1.3). Catalysed by aldehyde dehydrogenase (NAD+): CTHT_0006570, CTHT_0024230.
D-Mannitol 1-phosphate <=> D-Fructose 6-phosphate. D-Mannitol 1-phosphate + NAD+ <=> D-Fructose 6-phosphate + NADH + H+ (R00758, EC 1.1.1.17). Catalysed by mannitol-1-phosphate 5-dehydrogenase: CTHT_0037500.
5alpha-Pregnane-3,20-dione <=> Progesterone. 5alpha-Pregnane-3,20-dione + NADP+ <=> Progesterone + NADPH + H+ (R02208, EC 1.3.1.22). Catalysed by 3-oxo-5-alpha-steroid 4-dehydrogenase 3 / polyprenol reductase: CTHT_0024150.
Arachidonate <=> Phosphatidylcholine. Phosphatidylcholine + H2O <=> 1-Acyl-sn-glycero-3-phosphocholine + Arachidonate (R01317, EC 3.1.1.4). Catalysed by TAG lipase / steryl ester hydrolase / phospholipase A2 / LPA acyltransferase: CTHT_0047600; cytosolic phospholipase A2: CTHT_0032470.
14,15-EET <=> 14,15-DHET. 14,15-EET + H2O <=> 14,15-DHET (R07108, EC 3.3.2.10). Catalysed by soluble epoxide hydrolase / lipid-phosphate phosphatase: CTHT_0024670.
11,12-EET <=> 11,12-DHET. 11,12-EET + H2O <=> 11,12-DHET (R07109, EC 3.3.2.10). Catalysed by soluble epoxide hydrolase / lipid-phosphate phosphatase: CTHT_0024670.
8,9-EET <=> 8,9-DHET. 8,9-EET + H2O <=> 8,9-DHET (R07110, EC 3.3.2.10). Catalysed by soluble epoxide hydrolase / lipid-phosphate phosphatase: CTHT_0024670.
5,6-EET <=> 5,6-DHET. 5,6-EET + H2O <=> 5,6-DHET (R07111, EC 3.3.2.10). Catalysed by soluble epoxide hydrolase / lipid-phosphate phosphatase: CTHT_0024670.
Nicotinamide-beta-riboside <=> Nicotinamide D-ribonucleotide. Nicotinamide D-ribonucleotide + H2O <=> Nicotinamide-beta-riboside + Orthophosphate (R02323, EC 3.1.3.5, 3.1.3.-). Catalysed by 5'/3'-nucleotidase: CTHT_0020420; IMP and pyridine-specific 5'-nucleotidase: CTHT_0011740; pyrimidine and pyridine-specific 5'-nucleotidase: CTHT_0029560.
Nicotinamide D-ribonucleotide <=> NAD+. NAD+ + H2O <=> AMP + Nicotinamide D-ribonucleotide (R00103, EC 3.6.1.22). Catalysed by NAD+ diphosphatase: CTHT_0023570.
Nicotinamide D-ribonucleotide <=> NAD+. ATP + Nicotinamide D-ribonucleotide <=> Diphosphate + NAD+ (R00137, EC 2.7.7.1, 2.7.7.18). Catalysed by nicotinamide mononucleotide adenylyltransferase: CTHT_0044330; nicotinamide-nucleotide adenylyltransferase: CTHT_0007580.
Nicotinamide-beta-riboside <=> Nicotinamide D-ribonucleotide. ATP + Nicotinamide-beta-riboside <=> ADP + Nicotinamide D-ribonucleotide (R02324, EC 2.7.1.22). Catalysed by nicotinamide/nicotinate riboside kinase: CTHT_0002230.
L-Rhamnofuranose <=> L-Rhamnono-1,4-lactone. L-Rhamnofuranose + NAD+ <=> L-Rhamnono-1,4-lactone + NADH + H+ (R03942, EC 1.1.1.173). Catalysed by L-rhamnose 1-dehydrogenase: CTHT_0045640.
L-Rhamnono-1,4-lactone <=> L-Rhamnonate. L-Rhamnono-1,4-lactone + H2O <=> L-Rhamnonate (R03772, EC 3.1.1.65). Catalysed by L-rhamnono-1,4-lactonase: CTHT_0051770.
L-Rhamnonate <=> 2-Dehydro-3-deoxy-L-rhamnonate. L-Rhamnonate <=> 2-Dehydro-3-deoxy-L-rhamnonate + H2O (R03774, EC 4.2.1.90). Catalysed by L-rhamnonate dehydratase: CTHT_0045650.
2-Dehydro-3-deoxy-L-rhamnonate <=> (S)-Lactaldehyde. 2-Dehydro-3-deoxy-L-rhamnonate <=> (S)-Lactaldehyde + Pyruvate (R02261, EC 4.1.2.53). Catalysed by 2-keto-3-deoxy-L-rhamnonate aldolase: CTHT_0050150.
Deoxycytidine <=> Deoxyuridine. Deoxycytidine + H2O <=> Deoxyuridine + Ammonia (R02485, EC 3.5.4.5). Catalysed by cytidine deaminase: CTHT_0057810.
Deoxyuridine <=> dUMP. dUMP + H2O <=> Deoxyuridine + Orthophosphate (R02102, EC 3.1.3.5, 3.1.3.89). Catalysed by 5'/3'-nucleotidase: CTHT_0020420; 5'-deoxynucleotidase: CTHT_0036300.
